Pathway: Metabolic pathways - Sitophilus oryzae (rice weevil) (part 6 of 9)
KEGG pathway soy01100
Organism: Sitophilus oryzae (rice weevil) (Eukaryotes > Animals > Insects > Coleoptera)
Projected from a reference pathway through KEGG orthologs, so not all of it need apply to this organism.

Further reactions:
* D-Aspartate <=> Oxaloacetate. D-Aspartate + H2O + Oxygen <=> Oxaloacetate + Ammonia + Hydrogen peroxide (R00359, EC 1.4.3.1). Catalysed by D-aspartate oxidase: Daao1 (115889700).
* Acetate <=> Acetyl adenylate. ATP + Acetate <=> Diphosphate + Acetyl adenylate (R00316, EC 6.2.1.1). Catalysed by acetyl-CoA synthetase: AcCoAS.
* Acetyl adenylate <=> Acetyl-CoA. Acetyl adenylate + CoA <=> AMP + Acetyl-CoA (R00236, EC 6.2.1.1). Catalysed by acetyl-CoA synthetase: AcCoAS.
* Acetaldehyde <=> Acetate. Acetaldehyde + NAD+ + H2O <=> Acetate + NADH + H+ (R00710, EC 1.2.1.3). Catalysed by aldehyde dehydrogenase (NAD+): 115882648, 115884540, 115888814; aldehyde dehydrogenase family 7 member A1: Aldh7A1.
* Acetaldehyde <=> Acetate. Acetaldehyde + NADP+ + H2O <=> Acetate + NADPH + H+ (R00711, EC 1.2.1.5). Catalysed by aldehyde dehydrogenase (NAD(P)+): 115879237, 115884302, 115885822, 115885823.
* Acetyl phosphate <=> Acetate. Acetyl phosphate + H2O <=> Acetate + Orthophosphate (R00317, EC 3.6.1.7). Catalysed by acylphosphatase: 115881574, 115885579.
* Pyruvate <=> Acetyl-CoA. Pyruvate + CoA + NAD+ <=> Acetyl-CoA + CO2 + NADH + H+ (R00209, EC 1.2.1.104). Catalysed by pyruvate dehydrogenase E1 component subunit alpha: 115875728, 115883724; pyruvate dehydrogenase E1 component subunit beta: 115874741, 115889617; dihydrolipoyl dehydrogenase: 115877763; pyruvate dehydrogenase E2 component (dihydrolipoyllysine-residue acetyltransferase): muc (115879491).
* Pyruvate <=> (S)-Lactate. (S)-Lactate + NAD+ <=> Pyruvate + NADH + H+ (R00703, EC 1.1.1.27). Catalysed by L-lactate dehydrogenase: 115874230, 115874232.
* Pyruvate <=> L-Cysteine. L-Cysteine + H2O <=> Hydrogen sulfide + Pyruvate + Ammonia (R00782, EC 4.4.1.1, 4.4.1.13). Catalysed by kynurenine---oxoglutarate transaminase / cysteine-S-conjugate beta-lyase / glutamine---phenylpyruvate transaminase: 115887687; cystathionine gamma-lyase: 115886591.
* L-Cystine <=> Thiocysteine. L-Cystine + H2O <=> Pyruvate + Ammonia + Thiocysteine (R02408, EC 4.4.1.1, 4.4.1.13). Catalysed by kynurenine---oxoglutarate transaminase / cysteine-S-conjugate beta-lyase / glutamine---phenylpyruvate transaminase: 115887687; cystathionine gamma-lyase: 115886591.
* L-Cysteate <=> 3-Sulfopyruvate. L-Cysteate + 2-Oxoglutarate <=> 3-Sulfopyruvate + L-Glutamate (R02433, EC 2.6.1.1). Catalysed by aspartate aminotransferase, cytoplasmic: Got1, 115890800; aspartate aminotransferase, mitochondrial: Got2.
* 3-Sulfinylpyruvate <=> 3-Sulfino-L-alanine. 3-Sulfino-L-alanine + 2-Oxoglutarate <=> 3-Sulfinylpyruvate + L-Glutamate (R02619, EC 2.6.1.1). Catalysed by aspartate aminotransferase, cytoplasmic: Got1, 115890800; aspartate aminotransferase, mitochondrial: Got2.
* 3-Sulfino-L-alanine <=> L-Cysteine. L-Cysteine + Oxygen <=> 3-Sulfino-L-alanine (R00893, EC 1.13.11.20). Catalysed by cysteine dioxygenase: 115888999.
* L-Cysteine + [Enzyme]-cysteine <=> [Enzyme]-S-sulfanylcysteine. [Enzyme]-cysteine + L-Cysteine <=> [Enzyme]-S-sulfanylcysteine + L-Alanine (R07460, EC 2.8.1.7). Catalysed by cysteine desulfurase: Nfs1 (115882730).
* 3-Sulfino-L-alanine <=> Hypotaurine. 3-Sulfino-L-alanine <=> Hypotaurine + CO2 (R02466, EC 4.1.1.15, 4.1.1.29). Catalysed by glutamate decarboxylase: 115889109; sulfinoalanine decarboxylase / aspartate 1-decarboxylase: b, 115889323.
* Taurine <=> L-Cysteate. L-Cysteate <=> Taurine + CO2 (R01682, EC 4.1.1.15, 4.1.1.29). Catalysed by glutamate decarboxylase: 115889109; sulfinoalanine decarboxylase / aspartate 1-decarboxylase: b, 115889323.
* Mercaptopyruvate <=> L-Cysteine. L-Cysteine + 2-Oxoglutarate <=> Mercaptopyruvate + Glutamate (R00896, EC 2.6.1.1). Catalysed by aspartate aminotransferase, cytoplasmic: Got1, 115890800; aspartate aminotransferase, mitochondrial: Got2.
* Phosphoenolpyruvate <=> Pyruvate. Nucleoside triphosphate + Pyruvate <=> NDP + Phosphoenolpyruvate (R02320, EC 2.7.1.40). Catalysed by pyruvate kinase: 115882840, 115887647.
* 2-Oxoglutarate <=> Succinyl-CoA. 2-Oxoglutarate + CoA + NAD+ <=> Succinyl-CoA + CO2 + NADH + H+ (R08549, EC 1.2.1.105). Catalysed by 2-oxoglutarate dehydrogenase E1 component: 115876360, 115876361, Nc73EF; dihydrolipoyl dehydrogenase: 115877763; 2-oxoglutarate dehydrogenase E2 component (dihydrolipoamide succinyltransferase): 115889327.
* D-Glutamate <=> D-Glutamine. D-Glutamine + H2O <=> D-Glutamate + Ammonia (R01579, EC 3.5.1.2). Catalysed by glutaminase: 115876822.
* Desmosterol <=> Cholesterol. Cholesterol + NADP+ <=> Desmosterol + H+ + NADPH (R01457, EC 1.3.1.72). Catalysed by Delta24-sterol reductase: 115875084.
* 7-Dehydrodesmosterol <=> 7-Dehydrocholesterol. 7-Dehydrodesmosterol + NADPH + H+ <=> 7-Dehydrocholesterol + NADP+ (R07507, EC 1.3.1.72). Catalysed by Delta24-sterol reductase: 115875084.
* Lathosterol <=> 5alpha-Cholesta-7,24-dien-3beta-ol. Lathosterol + NADP+ <=> 5alpha-Cholesta-7,24-dien-3beta-ol + NADPH + H+ (R05703, EC 1.3.1.72). Catalysed by Delta24-sterol reductase: 115875084.
* 2-Methylpropanoyl-CoA <=> 2-Methylprop-2-enoyl-CoA. 2-Methylpropanoyl-CoA + Acceptor <=> 2-Methylprop-2-enoyl-CoA + Reduced acceptor (R02661, EC 1.3.8.1, 1.3.8.5, 1.3.8.7). Catalysed by butyryl-CoA dehydrogenase: 115888773, 115888834, Arc42; acyl-CoA dehydrogenase: Mcad; short-chain 2-methylacyl-CoA dehydrogenase: 115888800.
* 2-Methylprop-2-enoyl-CoA <=> (S)-3-Hydroxyisobutyryl-CoA. 2-Methylprop-2-enoyl-CoA + H2O <=> (S)-3-Hydroxyisobutyryl-CoA (R04224, EC 4.2.1.17). Catalysed by enoyl-CoA hydratase: Echs1; enoyl-CoA hydratase / long-chain 3-hydroxyacyl-CoA dehydrogenase: Mtpalpha.
* (S)-3-Hydroxyisobutyryl-CoA <=> (S)-3-Hydroxyisobutyrate. (S)-3-Hydroxyisobutyryl-CoA + H2O <=> CoA + (S)-3-Hydroxyisobutyrate (R05064, EC 3.1.2.4). Catalysed by 3-hydroxyisobutyryl-CoA hydrolase: 115886785.
* (S)-3-Hydroxyisobutyrate <=> (S)-Methylmalonate semialdehyde. (S)-3-Hydroxyisobutyrate + NAD+ <=> (S)-Methylmalonate semialdehyde + NADH + H+ (R05066, EC 1.1.1.31). Catalysed by 3-hydroxyisobutyrate/3-hydroxypropionate dehydrogenase: 115888464.
* (S)-Methylmalonate semialdehyde <=> Propanoyl-CoA. (S)-Methylmalonate semialdehyde + CoA + NAD+ <=> Propanoyl-CoA + CO2 + NADH + H+ (R00935, EC 1.2.1.27). Catalysed by malonate-semialdehyde dehydrogenase (acetylating) / methylmalonate-semialdehyde dehydrogenase: 115878127.
* (S)-Methylmalonate semialdehyde <=> Methylmalonate. (S)-Methylmalonate semialdehyde + NAD+ + H2O <=> Methylmalonate + NADH + H+ (R03869, EC 1.2.1.3). Catalysed by aldehyde dehydrogenase (NAD+): 115882648, 115884540, 115888814; aldehyde dehydrogenase family 7 member A1: Aldh7A1.
* (S)-Methylmalonate semialdehyde <=> L-3-Aminoisobutanoate. L-3-Aminoisobutanoate + 2-Oxoglutarate <=> (S)-Methylmalonate semialdehyde + L-Glutamate (R04188, EC 2.6.1.22). Catalysed by 4-aminobutyrate aminotransferase / (S)-3-amino-2-methylpropionate transaminase: 115880208, 115880231.
* 2-Methylpropanoyl-CoA <=> [Dihydrolipoyllysine-residue (2-methylpropanoyl)transferase] S-(2-methylpropanoyl)dihydrolipoyllysine. 2-Methylpropanoyl-CoA + Enzyme N6-(dihydrolipoyl)lysine <=> CoA + [Dihydrolipoyllysine-residue (2-methylpropanoyl)transferase] S-(2-methylpropanoyl)dihydrolipoyllysine (R02662, EC 2.3.1.168). Catalysed by 2-oxoisovalerate dehydrogenase E2 component (dihydrolipoyl transacylase): Dbct.
* (9Z,12Z,15Z)-Octadecatrienoic acid <=> Phosphatidylcholine. Phosphatidylcholine + H2O <=> 1-Acyl-sn-glycero-3-phosphocholine + (9Z,12Z,15Z)-Octadecatrienoic acid (R07859, EC 3.1.1.4). Catalysed by secretory phospholipase A2: 115875606, 115882030, 115883125, 115885038, 115886214; calcium-independent phospholipase A2: iPLA2-VIA (115880313).
* Phosphatidylcholine <=> Phosphatidate. Phosphatidylcholine + H2O <=> Phosphatidate + Choline (R01310, EC 3.1.4.4). Catalysed by phospholipase D1/2: 115875815; phospholipase D3/4: 115878001.
* Phosphatidylcholine <=> Phosphatidylserine. Phosphatidylcholine + L-Serine <=> Phosphatidylserine + Choline (R07377). Catalysed by phosphatidylserine synthase 1: l(3)77CDf (115879528).
* Phenylpyruvate <=> 2-Hydroxyphenylacetate. Phenylpyruvate + Oxygen <=> 2-Hydroxyphenylacetate + CO2 (R01372, EC 1.13.11.27). Catalysed by 4-hydroxyphenylpyruvate dioxygenase: 115878543.
* Phenylpyruvate <=> 2-Hydroxy-3-phenylpropenoate (R01378, EC 5.3.2.1). Catalysed by phenylpyruvate tautomerase: 115888957.
* Phenylacetic acid <=> Phenylacetaldehyde. Phenylacetaldehyde + NAD+ + H2O <=> Phenylacetic acid + NADH + H+ (R02536, EC 1.2.1.5). Catalysed by aldehyde dehydrogenase (NAD(P)+): 115879237, 115884302, 115885822, 115885823.
* Phenylacetic acid <=> Phenylacetaldehyde. Phenylacetaldehyde + NADP+ + H2O <=> Phenylacetic acid + NADPH + H+ (R02537, EC 1.2.1.5). Catalysed by aldehyde dehydrogenase (NAD(P)+): 115879237, 115884302, 115885822, 115885823.
* 3-Fumarylpyruvate <=> Fumarate + Pyruvate. 3-Fumarylpyruvate + H2O <=> Fumarate + Pyruvate (R01085, EC 3.7.1.5). Catalysed by acylpyruvate hydrolase: 115891132.
* L-Phenylalanine <=> Phenethylamine. L-Phenylalanine <=> Phenethylamine + CO2 (R00699, EC 4.1.1.28). Catalysed by aromatic-L-amino-acid/L-tryptophan decarboxylase: 115875381, 115875384.
* L-Phenylalanine <=> L-Tyrosine. Tetrahydrobiopterin + L-Phenylalanine + Oxygen <=> Dihydrobiopterin + L-Tyrosine + H2O (R01795, EC 1.14.16.1). Catalysed by phenylalanine-4-hydroxylase: 115891108.
* L-Tyrosine + 3,4-Dihydroxy-L-phenylalanine <=> Dopaquinone. 3,4-Dihydroxy-L-phenylalanine + L-Tyrosine + Oxygen <=> Dopaquinone + 3,4-Dihydroxy-L-phenylalanine + H2O (R02078, EC 1.14.18.1). Catalysed by tyrosinase: 115874982.
* 3-(4-Hydroxyphenyl)pyruvate <=> 2-Hydroxy-3-(4-hydroxyphenyl)propenoate (R03342, EC 5.3.2.1). Catalysed by phenylpyruvate tautomerase: 115888957.
* 4-Hydroxyphenylacetaldehyde <=> 4-Hydroxyphenylacetate. 4-Hydroxyphenylacetaldehyde + NAD+ + H2O <=> 4-Hydroxyphenylacetate + NADH + H+ (R02695, EC 1.2.1.5). Catalysed by aldehyde dehydrogenase (NAD(P)+): 115879237, 115884302, 115885822, 115885823.
* 4-Hydroxyphenylacetaldehyde <=> 4-Hydroxyphenylacetate. 4-Hydroxyphenylacetaldehyde + NADP+ + H2O <=> 4-Hydroxyphenylacetate + NADPH + H+ (R02697, EC 1.2.1.5). Catalysed by aldehyde dehydrogenase (NAD(P)+): 115879237, 115884302, 115885822, 115885823.
* Caffeate <=> Caffeoyl-CoA. ATP + Caffeate + CoA <=> AMP + Diphosphate + Caffeoyl-CoA (R01943, EC 6.2.1.12). Catalysed by 4-coumarate--CoA ligase: 115890963.
* Ferulate <=> Feruloyl-CoA. ATP + Ferulate + CoA <=> AMP + Diphosphate + Feruloyl-CoA (R02194, EC 6.2.1.12). Catalysed by 4-coumarate--CoA ligase: 115890963.
* Sinapate <=> Sinapoyl-CoA. ATP + Sinapate + CoA <=> AMP + Diphosphate + Sinapoyl-CoA (R02221, EC 6.2.1.12). Catalysed by 4-coumarate--CoA ligase: 115890963.
* 5-Hydroxyferulic acid <=> 5-Hydroxyferuloyl-CoA. 5-Hydroxyferulic acid + CoA + ATP <=> 5-Hydroxyferuloyl-CoA + AMP + Diphosphate (R06583, EC 6.2.1.12). Catalysed by 4-coumarate--CoA ligase: 115890963.
* 4-Coumaryl alcohol <=> p-Hydroxyphenyl lignin (R04007, EC 1.11.1.7). Catalysed by peroxiredoxin 6: 115890845.
* Coniferyl alcohol <=> Guaiacyl lignin (R02596, EC 1.11.1.7). Catalysed by peroxiredoxin 6: 115890845.
* Sinapyl alcohol <=> Syringyl lignin (R03919, EC 1.11.1.7). Catalysed by peroxiredoxin 6: 115890845.
* 2,3-Bisphospho-D-glycerate <=> 2-Phospho-D-glycerate. 2,3-Bisphospho-D-glycerate + H2O <=> 2-Phospho-D-glycerate + Orthophosphate (R09532, EC 3.1.3.80). Catalysed by multiple inositol-polyphosphate phosphatase / 2,3-bisphosphoglycerate 3-phosphatase: Mipp2 (115874332), Mipp1 (115883021).
* D-Ribulose 5-phosphate <=> D-Ribulose. ATP + D-Ribulose <=> ADP + D-Ribulose 5-phosphate (R01526, EC 2.7.1.47). Catalysed by D-ribulokinase: 115884752.
* GMP <=> GDP. GDP + H2O <=> GMP + Orthophosphate (R00328, EC 3.6.1.6). Catalysed by ectonucleoside triphosphate diphosphohydrolase 5/6: 115886086, 115886105; soluble calcium-activated nucleotidase 1: 115881107.
* Guanosine 3'-diphosphate 5'-triphosphate <=> Guanosine 3',5'-bis(diphosphate). Guanosine 3'-diphosphate 5'-triphosphate + H2O <=> Guanosine 3',5'-bis(diphosphate) + Orthophosphate (R03409, EC 3.6.1.11). Catalysed by exopolyphosphatase: pn (115890031).
* GDP <=> GTP. GTP + Pyruvate <=> GDP + Phosphoenolpyruvate (R00430, EC 2.7.1.40). Catalysed by pyruvate kinase: 115882840, 115887647.
* GTP <=> 3',5'-Cyclic GMP. GTP <=> 3',5'-Cyclic GMP + Diphosphate (R00434, EC 4.6.1.1, 4.6.1.2). Catalysed by guanylate cyclase, other: Gyc32E (115874898), 115886689, Gyc88E (115888181), 115890350; adenylate cyclase 1: 115880233; adenylate cyclase 2: 115878992, Adcy2 (115885861); adenylate cyclase 3: Ac3 (115890718); adenylate cyclase 5: 115883289; adenylate cyclase 8: 115891600; adenylate cyclase 9: Ac13E (115888190); adenylate cyclase 10: 115888412; guanylate cyclase soluble subunit alpha: Gycalpha99B (115874661); guanylate cyclase soluble subunit beta: Gycbeta100B (115874659); guanylate cyclase 2F: 115881481; atrial natriuretic peptide receptor 1: 115875063, 115890401.
* 3',5'-Cyclic GMP <=> GMP. 3',5'-Cyclic GMP + H2O <=> GMP (R01234, EC 3.1.4.17, 3.1.4.35). Catalysed by dual 3',5'-cyclic-AMP and -GMP phosphodiesterase 11: 115885083; retinal rod rhodopsin-sensitive cGMP 3',5'-cyclic phosphodiesterase subunit delta: 115876045; high affinity cGMP-specific 3',5'-cyclic phosphodiesterase 9: 115877495; cGMP-specific 3',5'-cyclic phosphodiesterase, invertebrate: 115874113; cGMP-dependent 3',5'-cyclic phosphodiesterase: 115884530; cAMP and cAMP-inhibited cGMP 3',5'-cyclic phosphodiesterase 10: 115881361, 115887218.
* Xanthosine 5'-phosphate <=> Xanthosine. Xanthosine 5'-phosphate + H2O <=> Xanthosine + Orthophosphate (R02719, EC 3.1.3.5). Catalysed by 5'-nucleotidase: Nt5b, 115884833; 5'-nucleotidase: 115878573, 115878591, 115878593.
* Xanthosine <=> Xanthine. Xanthosine + Orthophosphate <=> Xanthine + alpha-D-Ribose 1-phosphate (R02297, EC 2.4.2.1). Catalysed by purine-nucleoside phosphorylase: 115875210, 115875221, 115881586, 115888667, 115890188, 115891384.
* 1,7-Dimethylxanthine <=> 1,7-Dimethyluric acid. 1,7-Dimethylxanthine + Oxygen + H2O <=> 1,7-Dimethyluric acid + Hydrogen peroxide (R07977, EC 1.17.3.2). Catalysed by xanthine dehydrogenase/oxidase: 115875246, 115875264, ry.
* dGTP <=> dGMP. dGTP + H2O <=> dGMP + Diphosphate (R01855, EC 3.6.1.-). Catalysed by XTP/dITP diphosphohydrolase: 115877546.
* Deoxyguanosine <=> dGMP. ATP + Deoxyguanosine <=> ADP + dGMP (R01967, EC 2.7.1.145). Catalysed by deoxynucleoside kinase: 115876628, 115880872, 115880987, 115883471.
* Deoxyguanosine <=> dGMP. dGMP + H2O <=> Deoxyguanosine + Orthophosphate (R01968, EC 3.1.3.5, 3.1.3.89). Catalysed by 5'-nucleotidase: Nt5b, 115884833; 5'-deoxynucleotidase: 115874776; 5'-nucleotidase: 115878573, 115878591, 115878593.
* Deoxyguanosine <=> Guanine. Deoxyguanosine + Orthophosphate <=> Guanine + 2-Deoxy-D-ribose 1-phosphate (R01969, EC 2.4.2.1). Catalysed by purine-nucleoside phosphorylase: 115875210, 115875221, 115881586, 115888667, 115890188, 115891384.
* Dihydrofolate <=> Folate. Dihydrofolate + NAD+ <=> Folate + NADH + H+ (R02235, EC 1.5.1.3). Catalysed by dihydrofolate reductase: 115885357, 115885404.
* Folate <=> Tetrahydrofolate. Tetrahydrofolate + 2 NAD+ <=> Folate + 2 NADH + 2 H+ (R00937, EC 1.5.1.3). Catalysed by dihydrofolate reductase: 115885357, 115885404.
* Tetrahydrofolate <=> 10-Formyltetrahydrofolate. 10-Formyltetrahydrofolate + NADP+ + H2O <=> Tetrahydrofolate + CO2 + NADPH + H+ (R00941, EC 1.5.1.6). Catalysed by formyltetrahydrofolate dehydrogenase: 115890824.
* Folinic acid <=> 5,10-Methenyltetrahydrofolate. ATP + Folinic acid + H+ <=> ADP + Orthophosphate + 5,10-Methenyltetrahydrofolate (R02301, EC 6.3.3.2). Catalysed by 5-formyltetrahydrofolate cyclo-ligase: 115877668.
* Tetrahydrofolate <=> 10-Formyltetrahydrofolate. L-Methionyl-tRNA + 10-Formyltetrahydrofolate <=> Tetrahydrofolate + N-Formylmethionyl-tRNA (R03940, EC 2.1.2.9). Catalysed by methionyl-tRNA formyltransferase: 115878954, 115881348.
* Tetrahydrofolate <=> 5,10-Methenyltetrahydrofolate. 5'-Phosphoribosylglycinamide + 5,10-Methenyltetrahydrofolate + H2O <=> 5'-Phosphoribosyl-N-formylglycinamide + Tetrahydrofolate (R04326, EC 2.1.2.2). Catalysed by phosphoribosylamine--glycine ligase / phosphoribosylglycinamide formyltransferase / phosphoribosylformylglycinamidine cyclo-ligase: Gart.
* Folate <=> Tetrahydrofolate. Tetrahydrofolate + 2 NADP+ <=> Folate + 2 NADPH + 2 H+ (R00940, EC 1.5.1.3). Catalysed by dihydrofolate reductase: 115885357, 115885404.
* Dihydrofolate <=> Folate. Dihydrofolate + NADP+ <=> Folate + NADPH + H+ (R02236, EC 1.5.1.3). Catalysed by dihydrofolate reductase: 115885357, 115885404.
* Methanethiol <=> Hydrogen sulfide. Methanethiol + Oxygen + H2O <=> Hydrogen sulfide + Formaldehyde + Hydrogen peroxide (R01851, EC 1.8.3.4). Catalysed by methanethiol oxidase: 115890082.
* AMP <=> Adenosine. ATP + Adenosine <=> ADP + AMP (R00185, EC 2.7.1.20). Catalysed by adenosine kinase: 115883332, 115883342, Adk2 (115886481), 115889411.
* Adenosine <=> Adenine. Adenosine + Orthophosphate <=> Adenine + alpha-D-Ribose 1-phosphate (R01561, EC 2.4.2.1). Catalysed by purine-nucleoside phosphorylase: 115875210, 115875221, 115881586, 115888667, 115890188, 115891384.
* AMP <=> Adenine. AMP + Diphosphate <=> Adenine + 5-Phospho-alpha-D-ribose 1-diphosphate (R00190, EC 2.4.2.7). Catalysed by adenine phosphoribosyltransferase: 115881657.
* P1,P4-Bis(5'-adenosyl)tetraphosphate <=> ATP. P1,P4-Bis(5'-adenosyl)tetraphosphate + H2O <=> ATP + AMP (R00184, EC 3.6.1.17). Catalysed by bis(5'-nucleosidyl)-tetraphosphatase: Apf (115884960).
* ATP <=> 3',5'-Cyclic AMP. ATP <=> 3',5'-Cyclic AMP + Diphosphate (R00089, EC 4.6.1.1). Catalysed by adenylate cyclase 1: 115880233; adenylate cyclase 2: 115878992, Adcy2; adenylate cyclase 3: Ac3; adenylate cyclase 5: 115883289; adenylate cyclase 8: 115891600; adenylate cyclase 9: Ac13E; adenylate cyclase 10: 115888412.
* 3',5'-Cyclic AMP <=> AMP. 3',5'-Cyclic AMP + H2O <=> AMP (R00191, EC 3.1.4.17, 3.1.4.53). Catalysed by cAMP-specific phosphodiesterase 4: 115878260; dual 3',5'-cyclic-AMP and -GMP phosphodiesterase 11: 115885083; cGMP-dependent 3',5'-cyclic phosphodiesterase: 115884530; high affinity cAMP-specific and IBMX-insensitive 3',5'-cyclic phosphodiesterase 8: 115879817; cAMP and cAMP-inhibited cGMP 3',5'-cyclic phosphodiesterase 10: 115881361, 115887218.
* dATP <=> dADP. dATP + Pyruvate <=> dADP + Phosphoenolpyruvate (R01138, EC 2.7.1.40). Catalysed by pyruvate kinase: 115882840, 115887647.
* dADP <=> dAMP. ATP + dAMP <=> ADP + dADP (R01547, EC 2.7.4.3). Catalysed by adenylate kinase: Ak1, Ak2, 115885391, 115889999; adenylate kinase: Ak6; adenylate/nucleoside-diphosphate kinase: 115890775.
* dAMP <=> Deoxyadenosine. dAMP + H2O <=> Deoxyadenosine + Orthophosphate (R02088, EC 3.1.3.5, 3.1.3.89). Catalysed by 5'-nucleotidase: Nt5b, 115884833; 5'-deoxynucleotidase: 115874776; 5'-nucleotidase: 115878573, 115878591, 115878593.
* Deoxyadenosine <=> Deoxyinosine. Deoxyadenosine + H2O <=> Deoxyinosine + Ammonia (R02556, EC 3.5.4.4). Catalysed by adenosine deaminase CECR1: 115880459, 115887581.
* Deoxyadenosine <=> Adenine. Deoxyadenosine + Orthophosphate <=> Adenine + 2-Deoxy-D-ribose 1-phosphate (R02557, EC 2.4.2.1). Catalysed by purine-nucleoside phosphorylase: 115875210, 115875221, 115881586, 115888667, 115890188, 115891384.
* dAMP <=> Deoxyadenosine. ATP + Deoxyadenosine <=> ADP + dAMP (R02089, EC 2.7.1.145). Catalysed by deoxynucleoside kinase: 115876628, 115880872, 115880987, 115883471.
* Sulfite <=> Sulfate. Sulfite + Oxygen + H2O <=> Sulfate + Hydrogen peroxide (R00533, EC 1.8.3.1). Catalysed by sulfite oxidase: shop (115882810).
* Hydrogen sulfide <=> S-Sulfanylglutathione. Hydrogen sulfide + Glutathione + Quinone <=> S-Sulfanylglutathione + Hydroquinone (R11929, EC 1.8.5.8). Catalysed by eukaryotic sulfide quinone oxidoreductase: Sqor (115889783).
* S-Sulfanylglutathione <=> Sulfite. S-Sulfanylglutathione + Oxygen + H2O <=> Glutathione + Sulfite (R08678, EC 1.13.11.18). Catalysed by sulfur dioxygenase: 115874740.
* Cob(I)yrinate a,c diamide <=> Adenosyl cobyrinate a,c diamide. Cob(I)yrinate a,c diamide + ATP <=> Adenosyl cobyrinate a,c diamide + Triphosphate (R05220, EC 2.5.1.17). Catalysed by cob(I)alamin adenosyltransferase: 115875532.
* 1-(5'-Phosphoribosyl)-5-amino-4-imidazolecarboxamide <=> 5-Amino-4-imidazolecarboxyamide. 1-(5'-Phosphoribosyl)-5-amino-4-imidazolecarboxamide + Diphosphate <=> 5-Amino-4-imidazolecarboxyamide + 5-Phospho-alpha-D-ribose 1-diphosphate (R04378, EC 2.4.2.7). Catalysed by adenine phosphoribosyltransferase: 115881657.
* Hypoxanthine <=> Deoxyinosine. Deoxyinosine + Orthophosphate <=> Hypoxanthine + 2-Deoxy-D-ribose 1-phosphate (R02748, EC 2.4.2.1). Catalysed by purine-nucleoside phosphorylase: 115875210, 115875221, 115881586, 115888667, 115890188, 115891384.
* IMP <=> GMP. IMP + Ammonia + NADP+ <=> GMP + NADPH + H+ (R01134, EC 1.7.1.7). Catalysed by GMP reductase: 115884893.
* Dimethylallyl diphosphate <=> tRNA containing 6-isopentenyladenosine. Dimethylallyl diphosphate + tRNA adenine <=> Diphosphate + tRNA containing 6-isopentenyladenosine (R01122, EC 2.5.1.75). Catalysed by tRNA dimethylallyltransferase: 115880643.
* 3-Methyl-2-oxobutanoic acid <=> [Dihydrolipoyllysine-residue (2-methylpropanoyl)transferase] S-(2-methylpropanoyl)dihydrolipoyllysine. 3-Methyl-2-oxobutanoic acid + Enzyme N6-(lipoyl)lysine <=> [Dihydrolipoyllysine-residue (2-methylpropanoyl)transferase] S-(2-methylpropanoyl)dihydrolipoyllysine + CO2 (R01701, EC 1.2.4.4). Catalysed by 2-oxoisovalerate dehydrogenase E1 component subunit alpha: BckdhA; 2-oxoisovalerate dehydrogenase E1 component subunit beta: BckdhB, 115875594.
* 2-Oxobutanoate <=> 2-(alpha-Hydroxypropyl)thiamine diphosphate. 2-Oxobutanoate + Thiamin diphosphate <=> 2-(alpha-Hydroxypropyl)thiamine diphosphate + CO2 (R10996, EC 1.2.4.4). Catalysed by 2-oxoisovalerate dehydrogenase E1 component subunit alpha: BckdhA; 2-oxoisovalerate dehydrogenase E1 component subunit beta: BckdhB, 115875594.
* 2-(alpha-Hydroxypropyl)thiamine diphosphate <=> Enzyme N6-(S-propyldihydrolipoyl)lysine. 2-(alpha-Hydroxypropyl)thiamine diphosphate + Enzyme N6-(lipoyl)lysine <=> Enzyme N6-(S-propyldihydrolipoyl)lysine + Thiamin diphosphate (R10997, EC 1.2.4.4). Catalysed by 2-oxoisovalerate dehydrogenase E1 component subunit alpha: BckdhA; 2-oxoisovalerate dehydrogenase E1 component subunit beta: BckdhB, 115875594.
* (S)-3-Methyl-2-oxopentanoic acid <=> [Dihydrolipoyllysine-residue (2-methylpropanoyl)transferase] S-(2-methylbutanoyl)dihydrolipoyllysine. (S)-3-Methyl-2-oxopentanoic acid + Enzyme N6-(lipoyl)lysine <=> [Dihydrolipoyllysine-residue (2-methylpropanoyl)transferase] S-(2-methylbutanoyl)dihydrolipoyllysine + CO2 (R04225, EC 1.2.4.4). Catalysed by 2-oxoisovalerate dehydrogenase E1 component subunit alpha: BckdhA; 2-oxoisovalerate dehydrogenase E1 component subunit beta: BckdhB, 115875594.
* (S)-2-Methylbutanoyl-CoA <=> [Dihydrolipoyllysine-residue (2-methylpropanoyl)transferase] S-(2-methylbutanoyl)dihydrolipoyllysine. (S)-2-Methylbutanoyl-CoA + Enzyme N6-(dihydrolipoyl)lysine <=> CoA + [Dihydrolipoyllysine-residue (2-methylpropanoyl)transferase] S-(2-methylbutanoyl)dihydrolipoyllysine (R03174, EC 2.3.1.168). Catalysed by 2-oxoisovalerate dehydrogenase E2 component (dihydrolipoyl transacylase): Dbct.
* D-Fructose <=> D-Fructose 6-phosphate. ATP + D-Fructose <=> ADP + D-Fructose 6-phosphate (R00760, EC 2.7.1.1). Catalysed by hexokinase: 115881954, 115886799.
* D-Fructose 1-phosphate <=> Glycerone phosphate. D-Fructose 1-phosphate <=> Glycerone phosphate + D-Glyceraldehyde (R02568, EC 4.1.2.13). Catalysed by fructose-bisphosphate aldolase, class I: 115875786.
* alpha-D-Glucose <=> beta-D-Glucose (R01602, EC 5.1.3.3). Catalysed by aldose 1-epimerase: 115876230, 115876231, 115876232, 115876233.
* beta-D-Glucose <=> beta-D-Glucose 6-phosphate. ATP + beta-D-Glucose <=> ADP + beta-D-Glucose 6-phosphate (R01600, EC 2.7.1.1). Catalysed by hexokinase: 115881954, 115886799.
* CMP <=> Cytidine. CMP + H2O <=> Cytidine + Orthophosphate (R00511, EC 3.1.3.5, 3.1.3.91). Catalysed by 5'-nucleotidase: Nt5b, 115884833; 5'-nucleotidase: 115878573, 115878591, 115878593; 7-methylguanosine nucleotidase: cN-IIIB (115891016).
* Cytidine <=> Uridine. Cytidine + H2O <=> Uridine + Ammonia (R01878, EC 3.5.4.5). Catalysed by cytidine deaminase: 115878841.
* Malonate <=> Malonyl-CoA. ATP + Malonate + CoA <=> AMP + Diphosphate + Malonyl-CoA (R12300, EC 6.2.1.76, 6.2.1.-). Catalysed by malonyl-CoA/methylmalonyl-CoA synthetase: 115878322, 115878746.
* Uracil <=> Pseudouridine 5'-phosphate. Uracil + D-Ribose 5-phosphate <=> Pseudouridine 5'-phosphate + H2O (R01055, EC 4.2.1.70). Catalysed by pseudouridylate synthase: 115887075.
* CMP <=> Cytidine. ATP + Cytidine <=> ADP + CMP (R00513, EC 2.7.1.48). Catalysed by uridine kinase: l(2)k01209 (115890106).
* CMP <=> Cytidine. UTP + Cytidine <=> UDP + CMP (R00516). Catalysed by uridine kinase: l(2)k01209.
* CMP <=> Cytidine. GTP + Cytidine <=> GDP + CMP (R00517, EC 2.7.1.48). Catalysed by uridine kinase: l(2)k01209.
* CMP <=> Cytidine. dATP + Cytidine <=> dADP + CMP (R01548). Catalysed by uridine kinase: l(2)k01209.
* CMP <=> Cytidine. dGTP + Cytidine <=> dGDP + CMP (R02091). Catalysed by uridine kinase: l(2)k01209.
* CMP <=> Cytidine. dCTP + Cytidine <=> dCDP + CMP (R02371). Catalysed by uridine kinase: l(2)k01209.
* CMP <=> Cytidine. dUTP + Cytidine <=> dUDP + CMP (R02372). Catalysed by uridine kinase: l(2)k01209.
* CDP <=> CMP. ATP + CMP <=> ADP + CDP (R00512, EC 2.7.4.14). Catalysed by UMP-CMP kinase: Dak1.
* dUDP <=> dUMP. ATP + dUMP <=> ADP + dUDP (R02098, EC 2.7.4.9). Catalysed by dTMP kinase: 115878222.
* dUMP <=> dCMP. dCMP + H2O <=> dUMP + Ammonia (R01663, EC 3.5.4.12). Catalysed by dCMP deaminase: 115886074, 115887362, 115887399.
* D-Proline <=> 1-Pyrroline-2-carboxylate. D-Proline + Oxygen <=> 1-Pyrroline-2-carboxylate + Hydrogen peroxide (R02894, EC 1.4.3.3). Catalysed by D-amino-acid oxidase: Daao2.
* L-Serine <=> L-Cysteine. L-Serine + Hydrogen sulfide <=> L-Cysteine + H2O (R00891, EC 4.2.1.22). Catalysed by cystathionine beta-synthase: 115879880, 115880332, 115890453.
* L-Serine <=> 5,10-Methylenetetrahydromethanopterin. L-Serine + 5,6,7,8-Tetrahydromethanopterin <=> 5,10-Methylenetetrahydromethanopterin + Glycine + H2O (R09099, EC 2.1.2.1). Catalysed by glycine hydroxymethyltransferase: Shmt.
* UDP-N-acetyl-alpha-D-glucosamine <=> Chitin. UDP-N-acetyl-alpha-D-glucosamine + Chitin <=> UDP + Chitin (R02335, EC 2.4.1.16). Catalysed by chitin synthase: kkv (115875156), 115881882, Chs2 (115881920).
* Chitin <=> N-Acetyl-D-glucosamine. Chitin + H2O <=> N-Acetyl-D-glucosamine + Chitin (R01206, EC 3.2.1.14). Catalysed by chitinase: Cht7 (115874312), 115880022, 115880279, 115880348, 115882042, 115884327, Cht5 (115887919).
* Chitin <=> Chitobiose. Chitin + H2O <=> Chitobiose + Chitin (R02334, EC 3.2.1.14). Catalysed by chitinase: Cht7, 115880022, 115880279, 115880348, 115882042, 115884327, Cht5.
* Chitobiose <=> N-Acetyl-D-glucosamine. Chitobiose + H2O <=> 2 N-Acetyl-D-glucosamine (R00022, EC 3.2.1.52). Catalysed by hexosaminidase: 115877221, 115882401, 115882441, 115884827, Hexo1, 115887275, 115887309, Hexo2.
* Uroporphyrinogen I <=> Coproporphyrinogen I. Uroporphyrinogen I <=> Coproporphyrinogen I + 4 CO2 (R04972, EC 4.1.1.37). Catalysed by uroporphyrinogen decarboxylase: 115875465.
* Heme <=> Cytochrome c. Cytochrome c <=> Apocytochrome c + Heme (R02480, EC 4.4.1.17). Catalysed by cytochrome c heme-lyase: Cchl (115891045).
* Heme <=> Heme O. Heme + H2O + trans,trans-Farnesyl diphosphate <=> Heme O + Diphosphate (R07411, EC 2.5.1.141). Catalysed by heme o synthase: Cox10 (115885615).
* Heme O <=> Heme A. Heme O + H2O + 2 Acceptor <=> Heme A + 2 Reduced acceptor (R07412, EC 1.17.99.9). Catalysed by heme a synthase: 115875122, 115882650.
* L-Proline <=> Hydroxyproline. L-Proline + 2-Oxoglutarate + Oxygen <=> Hydroxyproline + Succinate + CO2 (R01252, EC 1.14.11.2). Catalysed by prolyl 4-hydroxylase: PH4alphaEFB (115882756).
* Hydroxyproline <=> L-1-Pyrroline-3-hydroxy-5-carboxylate. Hydroxyproline + NAD+ <=> L-1-Pyrroline-3-hydroxy-5-carboxylate + NADH + H+ (R03291, EC 1.5.1.2). Catalysed by pyrroline-5-carboxylate reductase: 115880854, 115880867, P5cr-2.
* Hydroxyproline <=> L-1-Pyrroline-3-hydroxy-5-carboxylate. Hydroxyproline + NADP+ <=> L-1-Pyrroline-3-hydroxy-5-carboxylate + NADPH + H+ (R03293, EC 1.5.1.2). Catalysed by pyrroline-5-carboxylate reductase: 115880854, 115880867, P5cr-2.
* alpha-D-Ribose 1-phosphate <=> D-Ribose 5-phosphate (R01057, EC 5.4.2.2). Catalysed by phosphoglucomutase: Pgm1, 115883365, 115891923.
* UMP <=> Uridine. UMP + H2O <=> Uridine + Orthophosphate (R00963, EC 3.1.3.5). Catalysed by 5'-nucleotidase: Nt5b, 115884833; 5'-nucleotidase: 115878573, 115878591, 115878593.
* UMP <=> Uridine. UTP + Uridine <=> UDP + UMP (R00967). Catalysed by uridine kinase: l(2)k01209.
* UMP <=> Uridine. GTP + Uridine <=> GDP + UMP (R00968, EC 2.7.1.48). Catalysed by uridine kinase: l(2)k01209.
* UMP <=> Uridine. ITP + Uridine <=> IDP + UMP (R00970). Catalysed by uridine kinase: l(2)k01209.
* UMP <=> Uridine. dGTP + Uridine <=> dGDP + UMP (R01880). Catalysed by uridine kinase: l(2)k01209.
* UMP <=> Uridine. dTTP + Uridine <=> dTDP + UMP (R02097). Catalysed by uridine kinase: l(2)k01209.
* UMP <=> Uridine. dCTP + Uridine <=> dCDP + UMP (R02327). Catalysed by uridine kinase: l(2)k01209.
* UMP <=> Uridine. dUTP + Uridine <=> dUDP + UMP (R02332). Catalysed by uridine kinase: l(2)k01209.
* Riboflavin <=> FMN. FMN + H2O <=> Riboflavin + Orthophosphate (R00548, EC 3.1.3.2). Catalysed by low molecular weight phosphotyrosine protein phosphatase: 115888862; lysosomal acid phosphatase: 115875033, Acph-1 (115875940).
* Thiamin diphosphate <=> Thiamin monophosphate. Thiamin diphosphate + H2O <=> Thiamin monophosphate + Orthophosphate (R00615, EC 3.6.1.15). Catalysed by nucleoside-triphosphatase: 115884796.
* Thiamin diphosphate <=> Thiamin triphosphate. Thiamin diphosphate + ADP <=> Thiamin triphosphate + AMP (R11319, EC 2.7.4.3). Catalysed by adenylate kinase: Ak1, Ak2, 115885391, 115889999.
* 1-Phosphatidyl-D-myo-inositol <=> Inositol 1-phosphate. 1-Phosphatidyl-D-myo-inositol + H2O <=> Inositol 1-phosphate + 1,2-Diacyl-sn-glycerol (R03332, EC 3.1.4.11). Catalysed by phosphatidylinositol phospholipase C, gamma-1: sl; phosphatidylinositol phospholipase C, beta: Plc21C, norpA; phosphatidylinositol phospholipase C, epsilon: 115881970.
* Inositol 1-phosphate <=> myo-Inositol. Inositol 1-phosphate + H2O <=> myo-Inositol + Orthophosphate (R01185, EC 3.1.3.25). Catalysed by myo-inositol-1(or 4)-monophosphatase: 115883872, 115883874, 115883875, 115883876, 115883877, 115883878, 115889629.
* myo-Inositol <=> 2,4,6/3,5-Pentahydroxycyclohexanone. myo-Inositol + NAD+ <=> 2,4,6/3,5-Pentahydroxycyclohexanone + NADH + H+ (R01183, EC 1.1.1.18). Catalysed by myo-inositol 2-dehydrogenase / D-chiro-inositol 1-dehydrogenase: 115890997.
* myo-Inositol + CDP-diacylglycerol <=> 1-Phosphatidyl-D-myo-inositol. CDP-diacylglycerol + myo-Inositol <=> CMP + 1-Phosphatidyl-D-myo-inositol (R01802, EC 2.7.8.11). Catalysed by CDP-diacylglycerol--inositol 3-phosphatidyltransferase: 115877097.
